Biosynthesis of various plant secondary metabolites - Agathobacter rectalis M104/1
KEGG pathway era00999
Organism: Agathobacter rectalis M104/1 (Prokaryotes > Bacteria > Clostridia > Agathobacter)
Derived from the reference map by orthology, which does not show that the pathway is active here.
Class: Metabolism > Biosynthesis of other secondary metabolites

Reactions:
L-Methionine => S-Adenosyl-L-methionine. Orthophosphate + Diphosphate + S-Adenosyl-L-methionine <=> ATP + L-Methionine + H2O (R00177, EC 2.5.1.6). Catalysed by S-adenosylmethionine synthetase: ERE_24920.
cis-beta-D-Glucosyl-2-hydroxycinnamate => cis-2-Hydroxycinnamate. cis-beta-D-Glucosyl-2-hydroxycinnamate + H2O <=> cis-2-Hydroxycinnamate + D-Glucose (R04998, EC 3.2.1.21). Catalysed by beta-glucosidase: ERE_09520, ERE_20710.

Compounds on the reference map, across all species:
S-Adenosyl-L-methionine; Acetyl-CoA; Oxaloacetate; L-Aspartate; L-Methionine; Phosphoenolpyruvate; L-Tryptophan; L-Phenylalanine; L-Tyrosine; Malonyl-CoA; Anthranilate; Agmatine; p-Coumaroyl-CoA; Chorismate; Prephenate; Caffeoyl-CoA; Geranylgeranyl diphosphate; Feruloyl-CoA; trans-Cinnamate; trans,trans-Farnesyl diphosphate; Indole; Shikimate; Coniferyl alcohol; Squalene; Bergaptol; Xanthotoxol; (S)-2,3-Epoxysqualene; 1-O-Galloyl-beta-D-glucose; 3-(2-Hydroxyphenyl)propanoate; Gallate; Scopolin; Bergapten; Scopoletin; trans-2-Hydroxycinnamate; Xanthotoxin; Isopimpinellin; Dihydrocoumarin; 3-Dehydroshikimate; 5-Hydroxyxanthotoxin; Indoleglycerol phosphate; p-Coumaroylagmatine; Pentagalloylglucose; DIMBOA-glucoside; trans-beta-D-Glucosyl-2-hydroxycinnamate; Nicotianamine; (+)-Pinoresinol; cis-2-Hydroxycinnamate; cis-beta-D-Glucosyl-2-hydroxycinnamate; Coumarin; Zeaxanthin; Dronabinol; Cannabidiol; Gramine; Hordatine A; Hordatine B; Crocetin; Crocin; beta-Amyrin; Echinocystic acid; Ginsenoside Rg1; Quillaic acid; Angelicin; Esculetin; Fraxetin; Marmesin; Psoralen; Scoparone; Umbelliferone; Deoxypodophyllotoxin; Dihydroanhydropodorhizol; Lariciresinol; Matairesinol; Cannabidiolic acid; Podophyllotoxin; 3-Hydroxyindolin-2-one; Indolin-2-one; 2'-Deoxymugineic acid; 3''-Deamino-3''-oxonicotianamine; Mugineic acid; 3-Epihydroxymugineic acid; 3-Epihydroxy-2'-deoxymugineic acid; HBOA; DIBOA; DIBOA-glucoside; Picrocrocin; Safranal; Oleanolic acid; trans-Crocetin (beta-D-glucosyl) (beta-D-gentibiosyl) ester; TRIBOA-glucoside; Isoscopoletin; Osthenol; Demethylsuberosin; Secoisolariciresinol; Feruloylagmatine; (+)-Columbianetin; Crocetin dialdehyde; (3S)-3-Hydroxycyclocitral; Dammarenediol-II; beta-D-Glucosyl crocetin; Bis(beta-D-glucosyl) crocetin; beta-D-Gentiobiosyl crocetin; Cannabigerolate; 3,5,7-Trioxododecanoyl-CoA; 2,4-Dihydroxy-6-pentylbenzoate; (-)-Lariciresinol; (-)-Pinoresinol; (+)-Secoisolariciresinol; Ginsenoside Rb1; Protopanaxadiol; Protopanaxatriol; Ginsenoside Rd; Ginsenoside Rg3; Ginsenoside F2; Ginsenoside F1; beta-Citraurin; Bursehernin; (-)-5'-Demethylyatein; Pluviatolide; 6-Hydroxyferuloyl-CoA; 3-(Aminomethyl)indole; (1H-Indol-3-yl)-N-methylmethanamine; Delta9-Tetrahydrocannabinolate; Sideretin; 2,4-Dihydroxycinnamoyl-CoA; Ginsenoside C-K; (20S)-Ginsenoside Rh2; Ginsenoside Rh1; Bergamottin; Epoxybergamottin; 6',7'-Dihydroxybergamottin; 3,5-Dehydroshikimate; 5,8-Dihydroxypsoralen; 8-Hydroxybergapten; 6,7,8-Trihydroxycoumarin; Quillaic acid 3-O-beta-D-glucuronide; Quillaic acid 3-O-beta-D-galactosyl-1,2-beta-D-glucuronide; Quillaic acid 3-O-beta-D-xylosyl-1,3-(beta-D-galactosyl-1,2)-beta-D-glucuronide; Quillaic acid 3-O-alpha-L-rhamnosyl-1,3-(beta-D-galactosyl-1,2)-beta-D-glucuronide; Quillaic acid 3-O-beta-D-xylosyl-1,3-(beta-D-galactosyl-1,2)-beta-D-glucuronide-28-O-beta-D-fucoside; Quillaic acid 3-O-alpha-L-rhamnosyl-1,3-(beta-D-galactosyl-1,2)-beta-D-glucuronide-28-O-beta-D-fucoside; Quillaic acid 3-O-beta-D-xylosyl-1,3-(beta-D-galactosyl-1,2)-beta-D-glucuronide-28-O-alpha-L-rhamnosyl-1,2-beta-D-fucoside; Quillaic acid 3-O-alpha-L-rhamnosyl-1,3-(beta-D-galactosyl-1,2)-beta-D-glucuronide-28-O-alpha-L-rhamnosyl-1,2-beta-D-fucoside; Quillaic acid 3-O-beta-D-xylosyl-1,3-(beta-D-galactosyl-1,2)-beta-D-glucuronide-28-O-beta-D-xylosyl-1,4-alpha-L-rhamnosyl-1,2-beta-D-fucoside; Quillaic acid 3-O-alpha-L-rhamnosyl-1,3-(beta-D-galactosyl-1,2)-beta-D-glucuronide-28-O-beta-D-xylosyl-1,4-alpha-L-rhamnosyl-1,2-beta-D-fucoside; Quillaic acid 3-O-beta-D-xylosyl-1,3-(beta-D-galactosyl-1,2)-beta-D-glucuronide-28-O-beta-D-xylosyl-1,3-beta-D-xylosyl-1,4-alpha-L-rhamnosyl-1,2-beta-D-fucoside; Quillaic acid 3-O-alpha-L-rhamnosyl-1,3-(beta-D-galactosyl-1,2)-beta-D-glucuronide-28-O-beta-D-xylosyl-1,3-beta-D-xylosyl-1,4-alpha-L-rhamnosyl-1,2-beta-D-fucoside; Quillaic acid 3-O-beta-D-xylosyl-1,3-(beta-D-galactosyl-1,2)-beta-D-glucuronide-28-O-beta-D-apiosyl-1,3-beta-D-xylosyl-1,4-alpha-L-rhamnosyl-1,2-beta-D-fucoside; Quillaic acid 3-O-alpha-L-rhamnosyl-1,3-(beta-D-galactosyl-1,2)-beta-D-glucuronide-28-O-beta-D-apiosyl-1,3-beta-D-xylosyl-1,4-alpha-L-rhamnosyl-1,2-beta-D-fucoside; Quillaic acid 3-O-beta-D-xylosyl-1,3-(beta-D-galactosyl-1,2)-beta-D-glucuronide 28-O-beta-D-apiosyl-1,3-beta-D-xylosyl-1,4-(beta-D-glucosyl-1,3)-alpha-L-rhamnosyl-1,2-(alpha-L-rhamnosyl-1,3)-4-O-acetyl-beta-D-fucoside

Related pathways:
Glycolysis / Gluconeogenesis; Citrate cycle (TCA cycle); Cysteine and methionine metabolism; Phenylalanine, tyrosine and tryptophan biosynthesis; Terpenoid backbone biosynthesis
